Phenylalanine metabolism in Helicobacter pylori SJM180
Subsystem of AGORA2 Helicobacter pylori SJM180, a genome-scale metabolic model of Helicobacter pylori SJM180, version 2.01. It holds 10 reactions and 12 genes.
Reactions are grouped by the subsystem they have in other AGORA2 strains.

- D-Erythrose 4-phosphate + H2O + Phosphoenolpyruvate -> 2-Dehydro-3-deoxy-D-arabino-heptonate 7-phosphate + phosphate in the cytoplasm. 3-deoxy-D-arabino-heptulosonate 7-phosphate synthetase (EC 4.1.2.15), encoded by HPSJM_RS00680 and unknown genes.
- 2-Dehydro-3-deoxy-D-arabino-heptonate 7-phosphate -> 3-Dehydroquinate + phosphate in the cytoplasm. 3-dehydroquinate synthase (EC 4.2.3.4), encoded by WP_001156097.1 or HPSJM_RS01445.
- 3-Dehydroquinate -> 3-Dehydroshikimate + H2O in the cytoplasm. 3-dehydroquinate dehydratase, irreversible (EC 4.2.1.10), encoded by HPSJM_RS02065 or WP_000699286.1.
- 3-Dehydroshikimate + H+ + NADPH <-> NADP+ + Shikimate in the cytoplasm. shikimate dehydrogenase (EC 1.1.1.25), encoded by HPSJM_RS06045 or WP_000769566.1.
- ATP + Shikimate -> ADP + H+ + Shikimate 5-phosphate in the cytoplasm. shikimate kinase (EC 2.7.1.71), encoded by 765962.4.172_1.peg.
- Phosphoenolpyruvate + Shikimate 5-phosphate <-> 5-O-(1-Carboxyvinyl)-3-phosphoshikimate + phosphate in the cytoplasm. 3-phosphoshikimate 1-carboxyvinyltransferase (EC 2.5.1.19), encoded by 765962.4.1036_6.peg.
- 5-O-(1-Carboxyvinyl)-3-phosphoshikimate -> chorismate + phosphate in the cytoplasm. chorismate synthase (EC 4.2.3.5), encoded by 765962.4.671_9.peg.
- chorismate -> Prephenate in the cytoplasm. chorismate mutase (EC 5.4.99.5), encoded by 765962.4.309_10.peg or 765962.4.679_10_21.peg.
- L-Arogenate + Oxaloacetate <-> L-aspartate + Prephenate in the cytoplasm. L-arogenate:2-oxoglutarate aminotransferase (EC 2.6.1.57), encoded by 765962.4.679_10_21.peg.
- 2-Oxoglutarate + L-phenylalanine <-> L-glutamate + keto-phenylpyruvate in the cytoplasm. Phenylalanine Transaminase (EC 2.6.1.1, 2.6.1.42, 2.6.1.5, 2.6.1.57, 2.6.1.58, 2.6.1.9), encoded by 765962.4.679_10_21.peg.

Genes: 765962.4.309_10.peg, 765962.4.679_10_21.peg, 765962.4.671_9.peg, HPSJM_RS00680, WP_001156097.1, HPSJM_RS01445, HPSJM_RS02065, WP_000699286.1, 765962.4.1036_6.peg, HPSJM_RS06045, WP_000769566.1, 765962.4.172_1.peg